Path2Models BMID000000141201: Carbon fixation in photosynthetic organisms
Organism: Oscillibacter valericigenes (strain DSM 18026 / NBRC 101213 / Sjm18-20)
20 reactions and 38 genes.
The model assigns no subsystems; reactions are grouped by the KEGG pathway of their KEGG reaction, so a group may be only a fragment of its pathway. Arrows are two-way because the pipeline did not curate directions.

- D-fructofuranose 1,6-bisphosphate(4-) ⇌ D-glyceraldehyde 3-phosphate + glycerone phosphate in the intracellular. D-fructose-1,6-bisphosphate D-glyceraldehyde-3-phosphate-lyase (glycerone-phosphate-forming) (EC 4.1.2.13), encoded by OBV_22970 or MetaCyc_GJWX_3394_MONOMER or MetaCyc_GJWX_3965_MONOMER or MetaCyc_GJWX_4191_MONOMER or MetaCyc_GJWX_4583_MONOMER or MetaCyc_GJWX_2335_MONOMER. KEGG R01068, R01070.
- H(+) + NADH(2-) + 3-phosphonato-D-glyceroyl phosphate(4-) ⇌ D-glyceraldehyde 3-phosphate + NAD(+) + phosphate in the intracellular. D-glyceraldehyde-3-phosphate:NAD+ oxidoreductase (phosphorylating) (EC 1.2.1.12, 1.2.1.13, 1.2.1.59), encoded by OBV_37300 or MetaCyc_GJWX_246_MONOMER or MetaCyc_GJWX_3786_MONOMER. KEGG R01061.
- glycerone phosphate ⇌ D-glyceraldehyde 3-phosphate in the intracellular. D-glyceraldehyde-3-phosphate aldose-ketose-isomerase (EC 5.3.1.1), encoded by OBV_03000 or MetaCyc_GJWX_305_MONOMER. KEGG R01015.
- sedoheptulose 7-phosphate(2-) + D-glyceraldehyde 3-phosphate ⇌ D-xylulose 5-phosphate(2-) + D-ribose 5-phosphate in the intracellular. Sedoheptulose-7-phosphate:D-glyceraldehyde-3-phosphate glycolaldehyde transferase (EC 2.2.1.1), encoded by OBV_37250 or OBV_37260 or MetaCyc_GJWX_3781_MONOMER or MetaCyc_GJWX_3782_MONOMER. KEGG R01641.
- D-ribulose 5-phosphate(2-) ⇌ D-ribose 5-phosphate in the intracellular. D-ribose-5-phosphate aldose-ketose-isomerase (EC 5.3.1.20, 5.3.1.6), encoded by OBV_00750 or MetaCyc_GJWX_76_MONOMER. KEGG R01056.
- D-xylulose 5-phosphate(2-) ⇌ D-ribulose 5-phosphate(2-) in the intracellular. D-Ribulose-5-phosphate 3-epimerase (EC 5.1.3.1), encoded by OBV_06340 or MetaCyc_GJWX_651_MONOMER. KEGG R01529.
- D-xylulose 5-phosphate(2-) + D-erythrose 4-phosphate(2-) ⇌ D-glyceraldehyde 3-phosphate + beta-D-fructofuranose 6-phosphate(2-) in the intracellular. D-Fructose 6-phosphate:D-glyceraldehyde-3-phosphate glycolaldehyde transferase (EC 2.2.1.1), encoded by OBV_37250 or OBV_37260 or MetaCyc_GJWX_3781_MONOMER or MetaCyc_GJWX_3782_MONOMER. KEGG R01067, R01830.
- H2O + acetyl phosphate(2-) + D-glyceraldehyde 3-phosphate ⇌ D-xylulose 5-phosphate(2-) + phosphate in the intracellular. D-Xylulose 5-phosphate D-glyceraldehyde-3-phosphate-lyase (adding phosphate; acetyl-phosphate-forming) (EC 4.1.2.22, 4.1.2.9), encoded by OBV_12820 or MetaCyc_GJWX_1301_MONOMER. KEGG R01621.
- H(+) + 3-phosphonato-D-glyceroyl phosphate(4-) + NADPH ⇌ NADP(+) + D-glyceraldehyde 3-phosphate + phosphate in the intracellular. D-glyceraldehyde-3-phosphate:NADP+ oxidoreductase (phosphorylating) (EC 1.2.1.13, 1.2.1.59), encoded by OBV_37300. KEGG R01063.
- CO(2) + pyruvate + NADPH ⇌ NADP(+) + (S)-malate in the intracellular. (S)-Malate:NADP+ oxidoreductase(oxaloacetate-decarboxylating) (EC 1.1.1.38, 1.1.1.39, 1.1.1.40, 4.1.1.3), encoded by MetaCyc_GJWX_2609_MONOMER or MetaCyc_GJWX_3349_MONOMER. KEGG R00216.
- NAD(+) + (S)-malate ⇌ NADH(2-) + CO(2) + pyruvate in the intracellular. (S)-malate:NAD+ oxidoreductase (decarboxylating) (EC 1.1.1.38, 1.1.1.39, 1.1.1.40, 4.1.1.3), encoded by OBV_25700 or OBV_33030 or MetaCyc_GJWX_2609_MONOMER. KEGG R00214.
- CO(2) + ADP + phosphoenolpyruvate ⇌ ATP + oxaloacetate in the intracellular. ATP:oxaloacetate carboxy-lyase (transphosphorylating;phosphoenolpyruvate-forming) (EC 4.1.1.49), no gene assigned. KEGG R00341.
- oxaloacetate + L-glutamate ⇌ 2-oxoglutarate + L-aspartate(1-) in the intracellular. L-Aspartate:2-oxoglutarate aminotransferase (EC 2.6.1.1), encoded by OBV_25710 or OBV_28150 or MetaCyc_GJWX_2465_MONOMER or MetaCyc_GJWX_2928_MONOMER or MetaCyc_GJWX_3582_MONOMER or MetaCyc_GJWX_4602_MONOMER. KEGG R00355.
- pyruvate + L-glutamate ⇌ 2-oxoglutarate + L-alanine zwitterion in the intracellular. L-Alanine:2-oxoglutarate aminotransferase (EC 2.6.1.2), encoded by OBV_25710 or OBV_28150 or MetaCyc_GJWX_2465_MONOMER. KEGG R00258.
- H(+) + NADH(2-) + oxaloacetate ⇌ NAD(+) + (S)-malate in the intracellular. (S)-malate:NAD+ oxidoreductase (EC 1.1.1.299, 1.1.1.37, 1.1.1.38), encoded by MetaCyc_GJWX_3413_MONOMER. KEGG R00342.
- pyruvate + ATP + phosphate ⇌ H(+) + diphosphate(3-) + AMP + phosphoenolpyruvate in the intracellular. ATP:pyruvate,phosphate phosphotransferase (EC 2.7.9.1), encoded by OBV_45540 or MetaCyc_GJWX_4624_MONOMER. KEGG R00206.
- H2O + D-fructofuranose 1,6-bisphosphate(4-) ⇌ beta-D-fructofuranose 6-phosphate(2-) + phosphate in the intracellular. D-Fructose-1,6-bisphosphate 1-phosphohydrolase (EC 3.1.3.11), encoded by OBV_22980 or MetaCyc_GJWX_4605_MONOMER. KEGG R00762, R04780.
- H2O + D-erythrose 4-phosphate(2-) + acetyl phosphate(2-) ⇌ beta-D-fructofuranose 6-phosphate(2-) + phosphate in the intracellular. D-fructose-6-phosphate D-erythrose-4-phosphate-lyase (adding phosphate; acetyl-phosphate-forming) (EC 4.1.2.22, 4.1.2.9), encoded by MetaCyc_GJWX_1301_MONOMER. KEGG R00761.
- D-erythrose 4-phosphate(2-) + glycerone phosphate ⇌ sedoheptulose 1,7-bisphosphate(4-) in the intracellular. Sedoheptulose 1,7-bisphosphate D-glyceraldehyde-3-phosphate-lyase (EC 4.1.2.-, 4.1.2.13), encoded by OBV_22970. KEGG R01829.
- 3-phosphonato-D-glyceroyl phosphate(4-) + ADP ⇌ 3-phospho-D-glycerate + ATP in the intracellular. ATP:3-phospho-D-glycerate 1-phosphotransferase (EC 2.7.2.3), encoded by OBV_02990 or MetaCyc_GJWX_304_MONOMER. KEGG R01512.

Genes: OBV_22970, MetaCyc_GJWX_3394_MONOMER, MetaCyc_GJWX_3965_MONOMER, MetaCyc_GJWX_4191_MONOMER, MetaCyc_GJWX_4583_MONOMER, MetaCyc_GJWX_2335_MONOMER, OBV_37300, MetaCyc_GJWX_246_MONOMER, MetaCyc_GJWX_3786_MONOMER, OBV_03000, MetaCyc_GJWX_305_MONOMER, OBV_02990, MetaCyc_GJWX_304_MONOMER, OBV_37250, OBV_37260, MetaCyc_GJWX_3781_MONOMER, MetaCyc_GJWX_3782_MONOMER, OBV_00750, MetaCyc_GJWX_76_MONOMER, OBV_06340, MetaCyc_GJWX_651_MONOMER, OBV_12820, MetaCyc_GJWX_1301_MONOMER, OBV_25710, OBV_28150, MetaCyc_GJWX_2465_MONOMER, MetaCyc_GJWX_2928_MONOMER, MetaCyc_GJWX_3582_MONOMER, MetaCyc_GJWX_4602_MONOMER, OBV_45540, MetaCyc_GJWX_4624_MONOMER, OBV_25700, OBV_33030, MetaCyc_GJWX_2609_MONOMER, OBV_22980, MetaCyc_GJWX_4605_MONOMER, MetaCyc_GJWX_3349_MONOMER, MetaCyc_GJWX_3413_MONOMER